One subsystem of Path2Models BMID000000141659, a genome-scale metabolic model of Pseudoxanthomonas suwonensis (strain 11-1): 24 reactions and 24 genes.
The model assigns no subsystems; reactions are grouped by the KEGG pathway of their KEGG reaction, so a group may be only a fragment of its pathway. Arrows are two-way because the pipeline did not curate directions.

reaction | equation | compartment | EC | gene rule | PMID
5-phosphoribosylamine:diphosphate phospho-alpha-D-ribosyltransferase (glutamate-amidating) | H2O + L-glutamine zwitterion + 5-phosphoribosyl diphosphate <-> diphosphate(3-) + 5-phosphonato-D-ribosylaminium(1-) + L-glutamate | intracellular | 2.4.2.14 | Psesu_2258 | -
hydrogen-carbonate:L-glutamine amido-ligase (ADP-forming, carbamate-phosphorylating) | H2O + 2 ATP + L-glutamine zwitterion + bicarbonate <-> 2 H(+) + carbamoyl phosphate(2-) + 2 ADP + L-glutamate + phosphate | intracellular | 6.3.5.5 | Psesu_1765 or Psesu_1766 | -
carbamoyl-phosphate:L-aspartate carbamoyltransferase | H(+) + N-carbamoyl-L-aspartate(2-) + phosphate <-> carbamoyl phosphate(2-) + L-aspartate(1-) | intracellular | 2.1.3.2 | Psesu_2056 | -
IMP:L-aspartate ligase (GDP-forming) | H(+) + IMP(2-) + L-aspartate(1-) + GTP <-> 2 H(+) + GDP(2-) + N(6)-(1,2-dicarboxylatoethyl)-AMP(4-) + phosphate | intracellular | 6.3.4.4 | Psesu_2204 | -
N6-(1,2-dicarboxyethyl)AMP AMP-lyase (fumarate-forming) | AMP + fumarate(2-) <-> N(6)-(1,2-dicarboxylatoethyl)-AMP(4-) | intracellular | 4.3.2.2 | Psesu_1780 | -
L-aspartate:L-glutamine amido-ligase (AMP-forming) | H2O + ATP + L-glutamine zwitterion + L-aspartate(1-) <-> H(+) + diphosphate(3-) + AMP + L-asparagine zwitterion + L-glutamate | intracellular | 6.3.5.4 | Psesu_0916 or Psesu_1741 or Psesu_2365 or Psesu_3011 or Psesu_3012 | -
L-Asparagine amidohydrolase | NH4(+) + L-aspartate(1-) <-> L-asparagine zwitterion + H2O | intracellular | 3.5.1.1, 3.5.1.38, 3.5.5.4 | Psesu_2365 or Psesu_0916 or Psesu_1741 | -
L-aspartate:ammonia ligase (AMP-forming) | H(+) + diphosphate(3-) + AMP + L-asparagine zwitterion <-> NH4(+) + ATP + L-aspartate(1-) | intracellular | 6.3.1.1, 6.3.5.4 | Psesu_0916 or Psesu_1741 or Psesu_2365 | -
L-Citrulline:L-aspartate ligase (AMP-forming) | H(+) + diphosphate(3-) + AMP + (N(omega)-L-arginino)succinate(1-) <-> L-citrulline zwitterion + ATP + L-aspartate(1-) | intracellular | 6.3.4.5 | Psesu_1225 | -
L-alanine:oxaloacetate aminotransferase | pyruvate + L-aspartate(1-) <-> L-alanine zwitterion + oxaloacetate | intracellular | 2.6.1.12 | Psesu_2113 or Psesu_2733 | -
L-Alanine:2-oxoglutarate aminotransferase | pyruvate + L-glutamate <-> 2-oxoglutarate + L-alanine zwitterion | intracellular | 2.6.1.2 | Psesu_2733 or Psesu_2113 | -
L-Glutamate:NADP+ oxidoreductase (transaminating) | H(+) + 2-oxoglutarate + L-glutamine zwitterion + NADPH <-> NADP(+) + 2 L-glutamate | intracellular | 1.4.1.13 | Psesu_3011 or Psesu_3012 or Psesu_0438 or Psesu_1456 or Psesu_0916 or Psesu_1741 | -
L-glutamate:NAD+ oxidoreductase (transaminating) | H(+) + NADH(2-) + 2-oxoglutarate + L-glutamine zwitterion <-> NAD(+) + 2 L-glutamate | intracellular | 1.4.1.14 | Psesu_3011 or Psesu_3012 or Psesu_0438 or Psesu_1456 or Psesu_0916 or Psesu_1741 | -
L-glutamate:NAD+ oxidoreductase (deaminating) | H2O + NAD(+) + L-glutamate <-> H(+) + NADH(2-) + NH4(+) + 2-oxoglutarate | intracellular | 1.4.1.2, 1.4.1.3, 1.4.1.4 | Psesu_1456 or Psesu_0438 or Psesu_3011 or Psesu_3012 | -
L-Glutamate:NADP+ oxidoreductase (deaminating) | H2O + NADP(+) + L-glutamate <-> H(+) + NH4(+) + 2-oxoglutarate + NADPH | intracellular | 1.4.1.13, 1.4.1.2, 1.4.1.3, 1.4.1.4 | Psesu_0438 or Psesu_1456 or Psesu_3011 or Psesu_3012 | -
L-Aspartate:2-oxoglutarate aminotransferase | oxaloacetate + L-glutamate <-> 2-oxoglutarate + L-aspartate(1-) | intracellular | 2.6.1.1 | Psesu_2733 | -
L-Alanine:NAD+ oxidoreductase (deaminating) | H2O + L-alanine zwitterion + NAD(+) <-> H(+) + NADH(2-) + NH4(+) + pyruvate | intracellular | 1.4.1.1 | Psesu_2113 or Psesu_2733 | -
(S)-1-pyrroline-5-carboxylate:NAD+ oxidoreductase | 2 H2O + (S)-1-pyrroline-5-carboxylate + NAD(+) <-> H(+) + NADH(2-) + L-glutamate | intracellular | 1.5.1.-, 1.5.1.12 | Psesu_0170 | -
L-Glutamate:ammonia ligase (ADP-forming) | H(+) + L-glutamine zwitterion + ADP + phosphate <-> NH4(+) + ATP + L-glutamate | intracellular | 6.3.1.2 | Psesu_0089 or Psesu_2075 or Psesu_2077 | -
(S)-1-pyrroline-5-carboxylate:NADP+ oxidoreductase | 2 H2O + (S)-1-pyrroline-5-carboxylate + NADP(+) <-> H(+) + NADPH + L-glutamate | intracellular | 1.5.1.12 | Psesu_0170 | -
L-glutamine:D-fructose-6-phosphate isomerase (deaminating) | L-glutamine zwitterion + beta-D-fructofuranose 6-phosphate(2-) <-> 2-ammonio-2-deoxy-D-glucopyranose 6-phosphate(1-) + L-glutamate | intracellular | 2.6.1.16 | Psesu_0210 or Psesu_2488 or Psesu_0917 | -
L-Glutamine amidohydrolase | H2O + L-glutamine zwitterion <-> NH4(+) + L-glutamate | intracellular | 1.4.1.13, 1.4.7.1, 3.5.1.2, 3.5.1.38, 4.3.3.6, 6.3.5.4, 6.3.5.5 | Psesu_0089 or Psesu_2075 or Psesu_2077 | -
L-Alanine:glyoxylate aminotransferase | pyruvate + glycine <-> L-alanine zwitterion + glyoxylate | intracellular | 2.6.1.44 | Psesu_2113 or Psesu_2733 | -
2-(Nomega-L-arginino)succinate arginine-lyase (fumarate-forming) | L-argininium(1+) + fumarate(2-) <-> (N(omega)-L-arginino)succinate(1-) | intracellular | 4.3.2.1 | Psesu_1232 | -

Subsystem: Alanine, aspartate and glutamate metabolism